# Protein export - Legionella pneumophila subsp. pneumophila Thunder Bay
KEGG pathway lpm03060
Organism: Legionella pneumophila subsp. pneumophila Thunder Bay (Prokaryotes > Bacteria > other Gammaproteobacteria > Legionella)
Genes are placed on KEGG's reference pathway by orthology. The organism may not use every step.
Class: Genetic Information Processing > Folding, sorting and degradation

The protein export is the active transport of proteins from the cytoplasm to the exterior of the cell, or to the periplasmic compartment in Gram-negative bacteria. The sec dependent pathway is the general protein export system that transports newly synthesized proteins into or across the cell membrane. The translocation channel is formed from a conserved trimeric membrane protein complex, called the Sec61/SecY complex. The twin-arginine translocation (Tat) pathway is another protein transport system that transports folded proteins in bacteria, archaea, and chloroplasts. Many Tat systems comprise three functionally different membrane proteins, TatA, TatB, and TatC, but TatA and TatE seem to have overlapping functions, with TatA having by far the more important role.

## Genes
secY (LP6_0341): preprotein translocase subunit SecY [K03076]
secE (LP6_0308): preprotein translocase subunit SecE [K03073]
secG (LP6_2820): preprotein translocase subunit SecG [K03075]
secD (LP6_1981): preprotein translocase subunit SecD [K03072]
secF (LP6_1980): preprotein translocase subunit SecF [K03074]
yajC (LP6_1982): transmembrane protein YajC, preprotein translocase subunit [K03210]
yidC (LP6_3041): preprotein translocase subunit YidC [K03217]
secA (LP6_1444): preprotein translocase subunit SecA [K03070; EC 7.4.2.8]
ffh (LP6_0392): signal recognition particle protein Ffh [K03106; EC 3.6.5.4]
ftsY (LP6_2702): cell division membrane protein FtsY [K03110]
tatA (LP6_2937): TatA protein(twin arginine translocation) [K03116]
tatB (LP6_2938): sec-independent protein translocase protein TatB [K03117]
tatC (LP6_2965): sec-independent (periplasmic) protein translocase protein TatC [K03118]
lepB1 (LP6_1850): signal peptidase I (LepB-1) [K03100; EC 3.4.21.89]
lspA (LP6_0926): signal peptidase II [K03101; EC 3.4.23.36]
